iCY1106 (ModelSEED/ModelSEEDDatabase): Metabolism of Cofactors and Vitamins:Biotin metabolism
Organism: an organism or community that the file does not name
9 reactions and 11 genes.

1. B-ketoacyl-ACP synthase (c10,0), fatty acyl CoA synthase, EC 1.1.1.100
   6 H+ + 4 NADPH + 3 malonyl-coa → 2 water + 4 nicotinamide adenine dinucleotide phosphate + 2 coenzyme a + 2 carbon dioxide + 6-carboxyhexanoyl-CoA  (cytoplasm)
   Genes: (MA-120-89) or (MA-153-669) or (MA-182-346) or (MA-203-2)

2. 8-Amino-7-oxononanoate synthase, EC 2.3.1.47
   H+ + L-alanine + 6-carboxyhexanoyl-CoA → coenzyme a + carbon dioxide + 8-amino-7-oxononanoate  (cytoplasm)
   Genes: MA-189-135

3. B-ketoacyl-ACP synthase (c10,0), fatty acyl CoA synthase, EC 1.1.1.100
   4 NADPH + 6 H+ + 3 malonyl-coa → 2 coenzyme a + 2 carbon dioxide + 4 nicotinamide adenine dinucleotide phosphate + 2 water + 6-carboxyhexanoyl-CoA  (mitochondrion)
   Genes: (MA-184-48) or (MA-189-57) or (MA-203-2)

4. 8-Amino-7-oxononanoate synthase, EC 2.3.1.47
   H+ + L-alanine + 6-carboxyhexanoyl-CoA → coenzyme a + carbon dioxide + 8-amino-7-oxononanoate  (mitochondrion)
   Genes: MA-189-135

5. Adenosylmethionine-8-amino-7-oxononanoate transaminase, EC 2.6.1.62
   8-amino-7-oxononanoate + s-adenosyl-l-methionine → 7,8-diaminononanoate + s-adenosyl-4-methylthio-2-oxobutanoate  (mitochondrion)
   Genes: MA-189-278

6. Dethiobiotin synthetase, EC 6.3.3.3
   adenosine 5'-triphosphate + carbon dioxide + 7,8-diaminononanoate → 2 H+ + orthophosphate + adenosine 5'-diphosphate + dethiobiotin  (mitochondrion)
   Genes: MA-189-278

7. biotin synthase, EC 2.8.1.6
   H+ + 2 s-adenosyl-l-methionine + dethiobiotin + sulfur → 2 L-methionine + Biotin? + 2 5'-Deoxyadenosine  (mitochondrion)
   Genes: MA-213-388

8. biotin--protein ligase, EC 6.3.4.15
   adenosine 5'-triphosphate + Biotin? → diphosphate + biotinyl-5'-anp  (cytoplasm)
   Genes: (MA-120-295) or (MA-182-176)

9. biotin--protein ligase, EC 6.3.4.15
   biotinyl-5'-anp → diphosphate + biotin-carboxyl-carrier protein  (cytoplasm)
   Genes: (MA-120-295) or (MA-182-176)